471876.6 (emmamglass/PATHGENN): Lysine biosynthesis
Organism: Streptococcus pyogenes NZ131
3 reactions and 8 genes.
The model file names no subsystems; reactions are grouped by the subsystem or pathway that their identifiers have in BiGG, VMH, KEGG or MetaCyc, so a group may be only a fragment of its pathway.
The model names genes by KEGG entries, such as hhl:Halha_1641. These are probably homologs, not this organism's own genes.

- 2-Oxoglutarate + L-2-Aminoadipate <-> L-Glutamate + 2-Oxoadipate in the cytosol. 2-Aminoadipic Aminotransferase (EC 2.6.1.39), encoded by hhl:Halha_1641 or cfm:BJL90_12675 or psor:RSJ16_02955.
- UDP-N-acetylmuramoyl-L-alanyl-D-gamma-glutamyl-meso-2-6-diaminopimelate + ATP + Ala-Ala <-> UDP-N-acetylmuramoyl-L-alanyl-D-glutamyl-6-carboxy-L-lysyl-D-alanyl- D-alanine + ADP + Phosphate + H+ in the cytosol. UDP-N-acetylmuramoyl-L-alanyl-D-glutamyl-meso-2,6-diaminopimeloyl-D-alanyl-D-alanine synthetase (EC 6.3.2.10, 6.3.2.15), encoded by halk:CUU95_12670 or soz:Spy49_1136c or slac:SKTS_14590.
- N-Succinyl-L-2,6-diaminopimelate + H2O <-> LL-2,6-Diaminopimelate + Succinate in the cytosol. N-Succinyl-LL-2,6-diaminoheptanedioate amidohydrolase (EC 3.5.1.18), encoded by stc:str1127 or seu:SEQ_0601.

Genes: hhl:Halha_1641, cfm:BJL90_12675, psor:RSJ16_02955, halk:CUU95_12670, soz:Spy49_1136c, slac:SKTS_14590, stc:str1127, seu:SEQ_0601